Galactose metabolism in Succinatimonas sp. CAG:777
Subsystem of 1262974.0 (lanl/friendlyNets), a genome-scale metabolic model of Succinatimonas sp. CAG:777. It holds 6 reactions and 6 genes.
The model file names no subsystems; reactions are grouped by the subsystem or pathway that their identifiers have in BiGG, VMH, KEGG or MetaCyc, so a group may be only a fragment of its pathway.

reaction | equation | compartment | EC | gene rule | PMID
rxn02314_c0: ATP:D-tagatose-6-phosphate 1-phosphotransferase | D-Tagatose 6-phosphate + ATP => D-Tagatose 1,6-biphosphate + ADP + H+ | cytosol | 2.7.1.11, 2.7.1.144, 2.7.1.56 | CCX91016.1 | -
rxn00214_c0: UDPglucose 4-epimerase | UDP-glucose <=> UDP-galactose | cytosol | 5.1.3.2 | CCX92540.1 | -
rxn00701_c0: UDPglucose:alpha-D-galactose-1-phosphate uridylyltransferase | UDP-glucose + D-Galactose 1-phosphate <=> UDP-galactose + Glucose-1-phosphate | cytosol | 2.7.7.12 | CCX92539.1 | -
rxn03504_c0: N-Acetyl-D-galactosamine 6-phosphate amidohydrolase | N-Acetyl-D-galactosamine 6-phosphate + H2O <=> D-Galactosamine 6-phosphate + Acetate | cytosol | 3.5.1.25 | CCX90442.1 or CCX90368.1 | -
rxn00808_c0: ATP:D-galactose 1-phosphotransferase | ATP + Galactose => ADP + H+ + D-Galactose 1-phosphate | cytosol | 2.7.1.6 | CCX92537.1 | -
rxn00355_c0: UTP:alpha-D-galactose-1-phosphate uridylyltransferase | D-Galactose 1-phosphate + UTP => PPi + UDP-galactose | cytosol | 2.7.7.10 | CCX92539.1 | -

Genes: CCX91016.1, CCX92540.1, CCX92539.1, CCX90442.1, CCX90368.1, CCX92537.1